Pathway: Biosynthesis of various other secondary metabolites - Klebsiella pneumoniae Kp52.145
KEGG pathway kpnk00997
Organism: Klebsiella pneumoniae Kp52.145 (Prokaryotes > Bacteria > Enterobacteria > Klebsiella)
The steps and any description are KEGG's general ones. This genome's genes are matched to them by orthology.
Class: Metabolism > Biosynthesis of other secondary metabolites

Reactions
* L-Lysine => N6-Hydroxy-L-lysine. L-Lysine + Oxygen + NADPH + H+ <=> N6-Hydroxy-L-lysine + NADP+ + H2O (R00448, EC 1.14.13.59). Catalysed by lysine N6-hydroxylase: iucD (BN49_pII0065).
* N6-Hydroxy-L-lysine => N6-Acetyl-N6-hydroxy-L-lysine. Acetyl-CoA + N6-Hydroxy-L-lysine <=> CoA + N6-Acetyl-N6-hydroxy-L-lysine (R03168, EC 2.3.1.102). Catalysed by acetyl CoA:N6-hydroxylysine acetyl transferase: iucB (BN49_pII0067).
* N6-Acetyl-N6-hydroxy-L-lysine => N2-Citryl-N6-acetyl-N6-hydroxy-L-lysine. Citrate + N6-Acetyl-N6-hydroxy-L-lysine + ATP <=> N2-Citryl-N6-acetyl-N6-hydroxy-L-lysine + AMP + Diphosphate (R10090, EC 6.3.2.38). Catalysed by N2-citryl-N6-acetyl-N6-hydroxylysine synthase: iucA (BN49_pII0068).
* N2-Citryl-N6-acetyl-N6-hydroxy-L-lysine => Aerobactin. N2-Citryl-N6-acetyl-N6-hydroxy-L-lysine + N6-Acetyl-N6-hydroxy-L-lysine + ATP <=> Aerobactin + AMP + Diphosphate (R10091, EC 6.3.2.39). Catalysed by aerobactin synthase: iucC (BN49_pII0066).
